One subsystem of AGORA 1.03 Oceanobacillus picturae strain S1, a genome-scale metabolic model of Oceanobacillus picturae strain S1: 178 reactions and 163 genes (part 2 of 2).

88. Glycyl-L-glutamate transport via ABC system
   ATP [cytosol] + Glycyl-L-glutamate [extracellular space] + H2O [cytosol] -> ADP [cytosol] + Glycyl-L-glutamate [cytosol] + H+ [cytosol] + phosphate [cytosol]
   Genes: (g.242144.CDS.1591 or g.242144.CDS.2468 or g.242144.CDS.218 or g.242144.CDS.2608 or g.242144.CDS.1300 or g.242144.CDS.2429 or g.242144.CDS.3522) or (g.242144.CDS.2740 or g.242144.CDS.2575 or g.242144.CDS.2495 or g.242144.CDS.3729 or g.242144.CDS.1090) or g.242144.CDS.2959 or (g.242144.CDS.1999 or g.242144.CDS.1097) or (g.242144.CDS.235 or g.242144.CDS.3238 or g.242144.CDS.1959 or g.242144.CDS.2579 or g.242144.CDS.2907 or g.242144.CDS.3700)

89. Transport of Glycylleucine by the Apical Pept1 Amino Acid Transporters
   Glycylleucine [extracellular space] + H+ [extracellular space] -> Glycylleucine [cytosol] + H+ [cytosol]
   Genes: (g.242144.CDS.2608 or g.242144.CDS.2468 or g.242144.CDS.1591 or g.242144.CDS.218 or g.242144.CDS.1300 or g.242144.CDS.3522 or g.242144.CDS.2429) or (g.242144.CDS.2740 or g.242144.CDS.2575 or g.242144.CDS.3729 or g.242144.CDS.2495 or g.242144.CDS.1090) or g.242144.CDS.2959 or (g.242144.CDS.1097 or g.242144.CDS.1999) or (g.242144.CDS.3700 or g.242144.CDS.2907 or g.242144.CDS.2579 or g.242144.CDS.235 or g.242144.CDS.3238 or g.242144.CDS.1959)

90. Glycyl-L-methionine transport via ABC system
   ATP [cytosol] + Glycyl-L-methionine [extracellular space] + H2O [cytosol] -> ADP [cytosol] + Glycyl-L-methionine [cytosol] + H+ [cytosol] + phosphate [cytosol]
   Genes: (g.242144.CDS.1300 or g.242144.CDS.2429 or g.242144.CDS.3522 or g.242144.CDS.2608 or g.242144.CDS.1591 or g.242144.CDS.2468 or g.242144.CDS.218) or (g.242144.CDS.2495 or g.242144.CDS.3729 or g.242144.CDS.2740 or g.242144.CDS.2575 or g.242144.CDS.1090) or g.242144.CDS.2959 or (g.242144.CDS.1999 or g.242144.CDS.1097) or (g.242144.CDS.1959 or g.242144.CDS.3238 or g.242144.CDS.235 or g.242144.CDS.2579 or g.242144.CDS.2907 or g.242144.CDS.3700)

91. Glycyl-L-phenylalanine transport via ABC system
   ATP [cytosol] + Glycylphenylalanine [extracellular space] + H2O [cytosol] -> ADP [cytosol] + Glycylphenylalanine [cytosol] + H+ [cytosol] + phosphate [cytosol]
   Genes: (g.242144.CDS.218 or g.242144.CDS.1591 or g.242144.CDS.2468 or g.242144.CDS.2608 or g.242144.CDS.2429 or g.242144.CDS.3522 or g.242144.CDS.1300) or (g.242144.CDS.2495 or g.242144.CDS.3729 or g.242144.CDS.2740 or g.242144.CDS.2575 or g.242144.CDS.1090) or g.242144.CDS.2959 or (g.242144.CDS.1999 or g.242144.CDS.1097) or (g.242144.CDS.235 or g.242144.CDS.3238 or g.242144.CDS.1959 or g.242144.CDS.2579 or g.242144.CDS.2907 or g.242144.CDS.3700)

92. Glycyl-L-proline transport via ABC system
   ATP [cytosol] + Glycylproline [extracellular space] + H2O [cytosol] -> ADP [cytosol] + Glycylproline [cytosol] + H+ [cytosol] + phosphate [cytosol]
   Genes: (g.242144.CDS.2608 or g.242144.CDS.1591 or g.242144.CDS.2468 or g.242144.CDS.218 or g.242144.CDS.1300 or g.242144.CDS.2429 or g.242144.CDS.3522) or (g.242144.CDS.2495 or g.242144.CDS.3729 or g.242144.CDS.2575 or g.242144.CDS.2740 or g.242144.CDS.1090) or g.242144.CDS.2959 or (g.242144.CDS.1097 or g.242144.CDS.1999) or (g.242144.CDS.3700 or g.242144.CDS.2907 or g.242144.CDS.2579 or g.242144.CDS.3238 or g.242144.CDS.235 or g.242144.CDS.1959)

93. Glycyl-L-tyrosine transport via ABC system
   ATP [cytosol] + Glycyl-L-tyrosine [extracellular space] + H2O [cytosol] -> ADP [cytosol] + Glycyl-L-tyrosine [cytosol] + H+ [cytosol] + phosphate [cytosol]
   Genes: (g.242144.CDS.218 or g.242144.CDS.1591 or g.242144.CDS.2468 or g.242144.CDS.2608 or g.242144.CDS.3522 or g.242144.CDS.2429 or g.242144.CDS.1300) or (g.242144.CDS.2495 or g.242144.CDS.3729 or g.242144.CDS.2575 or g.242144.CDS.2740 or g.242144.CDS.1090) or g.242144.CDS.2959 or (g.242144.CDS.1999 or g.242144.CDS.1097) or (g.242144.CDS.2579 or g.242144.CDS.3238 or g.242144.CDS.235 or g.242144.CDS.1959 or g.242144.CDS.3700 or g.242144.CDS.2907)

94. Glycine Reversible Transport via Proton Symport
   Glycine [extracellular space] + H+ [extracellular space] <-> Glycine [cytosol] + H+ [cytosol]

95. guanine transport in via proton symport
   Guanine [extracellular space] + H+ [extracellular space] -> Guanine [cytosol] + H+ [cytosol]

96. H2O Transport via Diffusion
   H2O [extracellular space] <-> H2O [cytosol]
   Genes: unknown gene

97. Heme transport via ABC system, EC 3.6.3.41
   ATP [cytosol] + H2O [cytosol] + Protoheme [extracellular space] -> ADP [cytosol] + H+ [cytosol] + Protoheme [cytosol] + phosphate [cytosol]

98. hexanesulfonate transport via ABC system
   ATP [cytosol] + H2O [cytosol] + hexanesulfonate [extracellular space] -> ADP [cytosol] + H+ [cytosol] + hexanesulfonate [cytosol] + phosphate [cytosol]
   Genes: g.242144.CDS.2838 and g.242144.CDS.2565 and g.242144.CDS.2475

99. Mercury (Hg+2) ABC transporter
   ATP [cytosol] + H2O [cytosol] + Hg2+ [cytosol] -> ADP [cytosol] + H+ [cytosol] + Hg2+ [extracellular space] + phosphate [cytosol]
   Genes: g.242144.CDS.2040 or g.242144.CDS.1293 or g.242144.CDS.2842

100. L-histidine reversible transport via proton symport
   H+ [extracellular space] + L-histidine [extracellular space] <-> H+ [cytosol] + L-histidine [cytosol]

101. Hypoxanthine transport irreversible
   Hypoxanthine [extracellular space] -> Hypoxanthine [cytosol]
   Genes: g.242144.CDS.1954 or g.242144.CDS.2233

102. L-isoleucine reversible transport via proton symport
   H+ [extracellular space] + L-isoleucine [extracellular space] <-> H+ [cytosol] + L-isoleucine [cytosol]
   Genes: g.242144.CDS.2008 or g.242144.CDS.3378

103. Indole-3-acetate transport in via proton symport reversible
   H+ [extracellular space] + indole-3-acetate [extracellular space] <-> H+ [cytosol] + indole-3-acetate [cytosol]

104. Inosine Transport in via Proton Symport, Reversible
   H+ [extracellular space] + Inosine [extracellular space] <-> H+ [cytosol] + Inosine [cytosol]
   Genes: g.242144.CDS.1756

105. isethionate transport via ABC system
   ATP [cytosol] + H2O [cytosol] + Isethionic acid [extracellular space] -> ADP [cytosol] + H+ [cytosol] + Isethionic acid [cytosol] + phosphate [cytosol]
   Genes: g.242144.CDS.2565 and g.242144.CDS.2475 and g.242144.CDS.2838

106. L-cysteate transport via ABC system
   L-cysteate(1-) [extracellular space] + ATP [cytosol] + H2O [cytosol] -> L-cysteate(1-) [cytosol] + ADP [cytosol] + H+ [cytosol] + phosphate [cytosol]
   Genes: g.242144.CDS.2565 and g.242144.CDS.2475 and g.242144.CDS.2838

107. L-leucine reversible transport via proton symport
   H+ [extracellular space] + L-leucine [extracellular space] <-> H+ [cytosol] + L-leucine [cytosol]
   Genes: g.242144.CDS.3378 or g.242144.CDS.2008

108. L-kynurenine transport in via proton symport reversible
   L-kynurenine [extracellular space] + H+ [extracellular space] <-> L-kynurenine [cytosol] + H+ [cytosol]

109. L-lysine reversible transport via proton symport
   H+ [extracellular space] + L-lysinium(1+) [extracellular space] <-> H+ [cytosol] + L-lysinium(1+) [cytosol]
   Genes: g.242144.CDS.1561

110. maltohexaose transport via ABC system
   ATP [cytosol] + H2O [cytosol] + Maltohexaose [extracellular space] -> ADP [cytosol] + H+ [cytosol] + Maltohexaose [cytosol] + phosphate [cytosol]
   Genes: (g.242144.CDS.2501 or g.242144.CDS.1805) or (g.242144.CDS.1682 or g.242144.CDS.2073) or (g.242144.CDS.1537 or g.242144.CDS.2651)

111. Maltotriose transport via ABC system, EC 3.6.3
   ATP [cytosol] + H2O [cytosol] + maltotriose [extracellular space] -> ADP [cytosol] + H+ [cytosol] + maltotriose [cytosol] + phosphate [cytosol]
   Genes: (g.242144.CDS.1537 or g.242144.CDS.2651) and (g.242144.CDS.2073 or g.242144.CDS.1682) and (g.242144.CDS.1805 or g.242144.CDS.2501) and unknown gene

112. maltose transport via ABC system, EC 3.6.3.19
   ATP [cytosol] + H2O [cytosol] + Maltose [extracellular space] -> ADP [cytosol] + H+ [cytosol] + Maltose [cytosol] + phosphate [cytosol]
   Genes: g.242144.CDS.1265 or ((g.242144.CDS.1805 or g.242144.CDS.2501) and (g.242144.CDS.1682 or g.242144.CDS.2073) and (g.242144.CDS.2651 or g.242144.CDS.1537))

113. maltose transport via PEP:Pyr PTS
   Maltose [extracellular space] + Phosphoenolpyruvate [cytosol] -> Maltose 6-phosphate [cytosol] + pyruvate [cytosol]
   Genes: unknown gene and g.242144.CDS.1378 and unknown gene and g.242144.CDS.1563

114. mannotriose transport via ABC transporter
   ATP [cytosol] + H2O [cytosol] + mannotriose (beta-1,4) [extracellular space] -> ADP [cytosol] + H+ [cytosol] + mannotriose (beta-1,4) [cytosol] + phosphate [cytosol]

115. D-mannose transport via PEP:Pyr PTS
   D-Mannose [extracellular space] + Phosphoenolpyruvate [cytosol] -> D-Mannose 6-phosphate [cytosol] + pyruvate [cytosol]
   Genes: g.242144.CDS.3342 or (g.242144.CDS.3246 and g.242144.CDS.3245 and g.242144.CDS.1563 and g.242144.CDS.1378 and g.242144.CDS.3246)

116. melibiose transport via ABC system (import)
   ATP [cytosol] + H2O [cytosol] + Melibiose [extracellular space] -> ADP [cytosol] + H+ [cytosol] + Melibiose [cytosol] + phosphate [cytosol]

117. L-methionyl-L-alanine transport via ABC system
   ATP [cytosol] + H2O [cytosol] + L-methionyl-L-alanine [extracellular space] -> ADP [cytosol] + H+ [cytosol] + L-methionyl-L-alanine [cytosol] + phosphate [cytosol]
   Genes: (g.242144.CDS.1591 or g.242144.CDS.2468 or g.242144.CDS.218 or g.242144.CDS.2608 or g.242144.CDS.1300 or g.242144.CDS.2429 or g.242144.CDS.3522) or (g.242144.CDS.1090 or g.242144.CDS.2575 or g.242144.CDS.2740 or g.242144.CDS.3729 or g.242144.CDS.2495) or g.242144.CDS.2959 or (g.242144.CDS.1097 or g.242144.CDS.1999) or (g.242144.CDS.2907 or g.242144.CDS.3700 or g.242144.CDS.3238 or g.242144.CDS.235 or g.242144.CDS.1959 or g.242144.CDS.2579)

118. D-methionine transport via ABC system
   ATP [cytosol] + H2O [cytosol] + D-Methionine [extracellular space] -> ADP [cytosol] + H+ [cytosol] + D-Methionine [cytosol] + phosphate [cytosol]
   Genes: (g.242144.CDS.1124 or g.242144.CDS.3113 or g.242144.CDS.608) and unknown gene and (g.242144.CDS.501 or g.242144.CDS.1062 or g.242144.CDS.3619)

119. L-methionine S-oxide transport via ABC system
   ATP [cytosol] + H2O [cytosol] + L-Methionine Sulfoxide [extracellular space] -> ADP [cytosol] + H+ [cytosol] + L-Methionine Sulfoxide [cytosol] + phosphate [cytosol]
   Genes: unknown gene and (g.242144.CDS.501 or g.242144.CDS.3619 or g.242144.CDS.1062) and (g.242144.CDS.1124 or g.242144.CDS.3113 or g.242144.CDS.608)

120. L-methionine-S-oxide reductase, reversible
   L-Methionine Sulfoxide + Reduced thioredoxin <-> H2O + L-methionine + Oxidized thioredoxin  (cytosol)
   Genes: g.242144.CDS.2527 or g.242144.CDS.664

121. L-methionine reversible transport via proton symport
   H+ [extracellular space] + L-methionine [extracellular space] <-> H+ [cytosol] + L-methionine [cytosol]

122. L-methionine R-oxide transport via ABC system
   ATP [cytosol] + H2O [cytosol] + L-methionine-R-sulfoxide [extracellular space] -> ADP [cytosol] + H+ [cytosol] + L-methionine-R-sulfoxide [cytosol] + phosphate [cytosol]
   Genes: (g.242144.CDS.608 or g.242144.CDS.3113 or g.242144.CDS.1124) and unknown gene and (g.242144.CDS.1062 or g.242144.CDS.3619 or g.242144.CDS.501)

123. L-methionine transport via ABC system
   ATP [cytosol] + H2O [cytosol] + L-methionine [extracellular space] -> ADP [cytosol] + H+ [cytosol] + L-methionine [cytosol] + phosphate [cytosol]
   Genes: (g.242144.CDS.608 or g.242144.CDS.1124 or g.242144.CDS.3113) and unknown gene and (g.242144.CDS.1062 or g.242144.CDS.3619 or g.242144.CDS.501)

124. mannitol transport via PEP:Pyr PTS
   D-Mannitol [extracellular space] + Phosphoenolpyruvate [cytosol] -> D-Mannitol 1-phosphate [cytosol] + pyruvate [cytosol]
   Genes: g.242144.CDS.2323 and g.242144.CDS.2323 and g.242144.CDS.1378 and g.242144.CDS.1563 and g.242144.CDS.2177

125. manganese transport via ABC system, EC 3.6.3.35
   ATP [cytosol] + H2O [cytosol] + Mn2+ [extracellular space] -> ADP [cytosol] + H+ [cytosol] + Mn2+ [cytosol] + phosphate [cytosol]
   Genes: g.242144.CDS.3234 and g.242144.CDS.3525 and g.242144.CDS.3205 and g.242144.CDS.3438

126. MOPS transport via ABC system
   ATP [cytosol] + H2O [cytosol] + 3-(n-Morpholino)Propanesulfonic Acid [extracellular space] -> ADP [cytosol] + H+ [cytosol] + 3-(n-Morpholino)Propanesulfonic Acid [cytosol] + phosphate [cytosol]
   Genes: g.242144.CDS.2565 and g.242144.CDS.2475 and g.242144.CDS.2838

127. methanesulfonate transport via ABC system (periplasm)
   ATP [cytosol] + H2O [cytosol] + methanesulfonate [extracellular space] -> ADP [cytosol] + H+ [cytosol] + methanesulfonate [cytosol] + phosphate [cytosol]
   Genes: g.242144.CDS.2838 and g.242144.CDS.2475 and g.242144.CDS.2565

128. Nicotinic acid transport by proton symport reversible
   H+ [cytosol] + Nicotinate [cytosol] <-> H+ [extracellular space] + Nicotinate [extracellular space]

129. Sodium Proton Antiporter (H:Na Is 1:1)
   H+ [extracellular space] + Sodium [cytosol] <-> H+ [cytosol] + Sodium [extracellular space]
   Genes: g.242144.CDS.1343 or (g.242144.CDS.1186 or g.242144.CDS.301 or g.242144.CDS.3195 or g.242144.CDS.3606 or g.242144.CDS.1431 or g.242144.CDS.3011) or (g.242144.CDS.2449 and (g.242144.CDS.3195 or g.242144.CDS.1186 or g.242144.CDS.301 or g.242144.CDS.1431 or g.242144.CDS.3606 or g.242144.CDS.3011))

130. Transport of Ammonium ion
   Ammonium [extracellular space] <-> Ammonium [cytosol]
   Genes: g.242144.CDS.1218

131. O2 Transport (Diffusion)
   O2 [extracellular space] <-> O2 [cytosol]
   Genes: unknown gene

132. Lead (Pb+2) ABC transporter
   ATP [cytosol] + H2O [cytosol] + Lead [cytosol] -> ADP [cytosol] + H+ [cytosol] + Lead [extracellular space] + phosphate [cytosol]
   Genes: g.242144.CDS.2842 or g.242144.CDS.2040 or g.242144.CDS.1293

133. L-phenylalanine reversible transport via proton symport
   H+ [extracellular space] + L-phenylalanine [extracellular space] <-> H+ [cytosol] + L-phenylalanine [cytosol]

134. phosphate transport via ABC system, EC 3.6.3.27
   ATP [cytosol] + H2O [cytosol] + phosphate [extracellular space] -> ADP [cytosol] + H+ [cytosol] + 2 phosphate [cytosol]
   Genes: g.242144.CDS.3421 and g.242144.CDS.3649 and g.242144.CDS.3660 and g.242144.CDS.3562

135. PIt7ir
   3 Sodium [extracellular space] + phosphate [extracellular space] -> 3 Sodium [cytosol] + phosphate [cytosol]
   Genes: g.242144.CDS.358

136. Pantothenate sodium symporter
   Sodium [extracellular space] + (R)-Pantothenate [extracellular space] -> Sodium [cytosol] + (R)-Pantothenate [cytosol]
   Genes: g.242144.CDS.2739

137. 3-phenylpropionate transport via proton symport, reversible
   H+ [extracellular space] + Phenylpropanoate [extracellular space] <-> H+ [cytosol] + Phenylpropanoate [cytosol]
   Genes: g.242144.CDS.3103

138. Transport of Proline via Pat4
   L-proline [extracellular space] <-> L-proline [cytosol]
   Genes: g.242144.CDS.1470 or g.242144.CDS.2612

139. L-proline transport via ABC system
   ATP [cytosol] + H2O [cytosol] + L-proline [extracellular space] -> ADP [cytosol] + H+ [cytosol] + phosphate [cytosol] + L-proline [cytosol]
   Genes: g.242144.CDS.45 or g.242144.CDS.762

140. L proline transport in via proton symport
   H+ [extracellular space] + L-proline [extracellular space] -> H+ [cytosol] + L-proline [cytosol]
   Genes: g.242144.CDS.2612 or g.242144.CDS.1470

141. Na+/Proline-L Symporter
   Sodium [extracellular space] + L-proline [extracellular space] -> Sodium [cytosol] + L-proline [cytosol]
   Genes: g.242144.CDS.2189 or g.242144.CDS.1486

142. Putrescine-ABC transport, EC 3.6.3.31
   ATP [cytosol] + H2O [cytosol] + Putrescine [extracellular space] -> ADP [cytosol] + H+ [cytosol] + phosphate [cytosol] + Putrescine [cytosol]
   Genes: unknown gene and g.242144.CDS.2862 and unknown genes

143. Pyridoxamine transport via ECF transporter
   ATP [cytosol] + H2O [cytosol] + Pyridoxamine [extracellular space] -> ADP [cytosol] + H+ [cytosol] + phosphate [cytosol] + Pyridoxamine [cytosol]

144. Pyridoxine transport via ECF transporter
   ATP [cytosol] + H2O [cytosol] + Pyridoxine [extracellular space] -> ADP [cytosol] + H+ [cytosol] + phosphate [cytosol] + Pyridoxine [cytosol]

145. Pyridoxal transport via ECF transporter
   ATP [cytosol] + H2O [cytosol] + Pyridoxal [extracellular space] -> ADP [cytosol] + H+ [cytosol] + phosphate [cytosol] + Pyridoxal [cytosol]

146. raffinose transport via ABC system (import)
   ATP [cytosol] + H2O [cytosol] + Raffinose [extracellular space] -> ADP [cytosol] + H+ [cytosol] + phosphate [cytosol] + Raffinose [cytosol]

147. riboflavin transport in via proton symport reversible
   H+ [extracellular space] + Riboflavin [extracellular space] <-> H+ [cytosol] + Riboflavin [cytosol]
   Genes: g.242144.CDS.1297

148. salicin transport via PEP:Pyr PTS
   Phosphoenolpyruvate [cytosol] + Salicin [extracellular space] -> pyruvate [cytosol] + Salicin 6-phosphate [cytosol]
   Genes: g.242144.CDS.1563 and g.242144.CDS.2899 and g.242144.CDS.2899 and g.242144.CDS.2899 and g.242144.CDS.1378

149. D sorbitol transport via PEPPyr PTS
   Phosphoenolpyruvate [cytosol] + D-glucitol [extracellular space] -> pyruvate [cytosol] + D-Sorbitol 6-phosphate [cytosol]
   Genes: g.242144.CDS.1115 and g.242144.CDS.1563 and g.242144.CDS.1378 and g.242144.CDS.1166 and g.242144.CDS.1217

150. L-serine reversible transport via proton symport
   H+ [extracellular space] + L-serine [extracellular space] <-> H+ [cytosol] + L-serine [cytosol]

151. sulfate transport in via proton symport
   H+ [extracellular space] + sulfate [extracellular space] <-> H+ [cytosol] + sulfate [cytosol]
   Genes: g.242144.CDS.1384

152. spermidine transport via ABC system, EC 3.6.3.31
   ATP [cytosol] + H2O [cytosol] + Spermidine [extracellular space] -> ADP [cytosol] + H+ [cytosol] + phosphate [cytosol] + Spermidine [cytosol]
   Genes: g.242144.CDS.2862 and unknown genes

153. stachyose transport via ABC system (import)
   ATP [cytosol] + H2O [cytosol] + Stachyose [extracellular space] -> ADP [cytosol] + H+ [cytosol] + phosphate [cytosol] + Stachyose [cytosol]

154. succinate transport via proton symport
   H+ [extracellular space] + Succinate [extracellular space] <-> H+ [cytosol] + Succinate [cytosol]
   Genes: g.242144.CDS.1392 or g.242144.CDS.1873

155. sucrose transport via PEP:Pyr PTS
   Phosphoenolpyruvate [cytosol] + Sucrose [extracellular space] -> pyruvate [cytosol] + Sucrose 6-phosphate [cytosol]
   Genes: g.242144.CDS.1378 and g.242144.CDS.1563 and unknown genes

156. sulfoacetate transport via ABC system
   ATP [cytosol] + H2O [cytosol] + sulfoacetate [extracellular space] -> ADP [cytosol] + H+ [cytosol] + phosphate [cytosol] + sulfoacetate [cytosol]
   Genes: g.242144.CDS.2565 and g.242144.CDS.2475 and g.242144.CDS.2838

157. taurine transport via ABC system, EC 3.6.3.36
   ATP [cytosol] + H2O [cytosol] + Taurine [extracellular space] -> ADP [cytosol] + H+ [cytosol] + phosphate [cytosol] + Taurine [cytosol]
   Genes: g.242144.CDS.2475 and g.242144.CDS.2565 and g.242144.CDS.2838

158. Thymidine Transport in via Proton Symport Reversible
   H+ [extracellular space] + Thymidine [extracellular space] <-> H+ [cytosol] + Thymidine [cytosol]
   Genes: g.242144.CDS.1756

159. Thiamine Transport in via Proton Antiport
   H+ [cytosol] + Thiamin [extracellular space] <-> H+ [extracellular space] + Thiamin [cytosol]
   Genes: g.242144.CDS.2813

160. L-threonine reversible transport via proton symport
   H+ [extracellular space] + L-threonine [extracellular space] <-> H+ [cytosol] + L-threonine [cytosol]

161. trehalose transport via PEP:Pyr PTS, EC 2.7.1.69
   Phosphoenolpyruvate [cytosol] + Trehalose [extracellular space] -> pyruvate [cytosol] + alpha,alpha-Trehalose 6-phosphate [cytosol]
   Genes: g.242144.CDS.1378 and g.242144.CDS.1563 and unknown genes

162. L-tryptophan reversible transport via proton symport
   H+ [extracellular space] + L-tryptophan [extracellular space] <-> H+ [cytosol] + L-tryptophan [cytosol]
   Genes: g.242144.CDS.1822

163. L-tyrosine reversible transport via proton symport
   H+ [extracellular space] + L-tyrosine [extracellular space] <-> H+ [cytosol] + L-tyrosine [cytosol]

164. uracil transport in via proton symport
   H+ [extracellular space] + uracil [extracellular space] -> H+ [cytosol] + uracil [cytosol]
   Genes: g.242144.CDS.2813 or g.242144.CDS.752

165. Uridine Transport in via Proton Symport Reversible
   H+ [extracellular space] + Uridine [extracellular space] <-> H+ [cytosol] + Uridine [cytosol]
   Genes: g.242144.CDS.1756

166. L-valine reversible transport via proton symport
   H+ [extracellular space] + L-valine [extracellular space] <-> H+ [cytosol] + L-valine [cytosol]
   Genes: g.242144.CDS.3378 or g.242144.CDS.2008

167. xanthine transport in via proton symport
   H+ [extracellular space] + Xanthine [extracellular space] -> H+ [cytosol] + Xanthine [cytosol]
   Genes: g.242144.CDS.1974

168. Major Facilitator (Mfs) Tcdb:2.A.18.6.3
   L-glutamate(1-) [extracellular space] + Sodium [extracellular space] -> L-glutamate(1-) [cytosol] + Sodium [cytosol]
   Genes: g.242144.CDS.3447 or (g.242144.CDS.778 or g.242144.CDS.3731)

169. Major Facilitator(MFS) TCDB:2.A.1.14.6
   Chloride [extracellular space] <-> Chloride [cytosol]
   Genes: unknown gene

170. Copper transport via ABC system, EC 3.6.3.4
   ATP [cytosol] + Cu2+ [extracellular space] + H2O [cytosol] -> ADP [cytosol] + Cu2+ [cytosol] + H+ [cytosol] + phosphate [cytosol]
   Genes: g.242144.CDS.2040 or g.242144.CDS.1293 or g.242144.CDS.2842

171. Copper export via ATPase, EC 3.6.3, 3.6.3.4
   ATP [cytosol] + Cu2+ [cytosol] + H2O [cytosol] -> ADP [cytosol] + Cu2+ [extracellular space] + H+ [cytosol] + phosphate [cytosol]
   Genes: g.242144.CDS.2040 or g.242144.CDS.1293 or g.242144.CDS.2842

172. magnesium transport via ABC system, EC 3.6.3.2
   ATP [cytosol] + H2O [cytosol] + magnesium [extracellular space] -> ADP [cytosol] + H+ [cytosol] + magnesium [cytosol] + phosphate [cytosol]
   Genes: unknown gene

173. magnesium transport in/out via permease (no H+)
   magnesium [cytosol] <-> magnesium [extracellular space]
   Genes: g.242144.CDS.1769

174. propionate transporter, irreversible
   propionate [cytosol] -> propionate [extracellular space]

175. propionate transport in via proton symport irreversible
   H+ [extracellular space] + propionate [extracellular space] -> H+ [cytosol] + propionate [cytosol]

176. Propionate transport via proton symport reversible
   H+ [cytosol] + propionate [cytosol] <-> H+ [extracellular space] + propionate [extracellular space]

177. D-ribose transport out via ABC system
   ATP [cytosol] + H2O [cytosol] + D-ribose [cytosol] -> ADP [cytosol] + H+ [cytosol] + phosphate [cytosol] + D-ribose [extracellular space]
   Genes: g.242144.CDS.3179 and unknown genes and g.242144.CDS.3259

178. D-ribose transport via ABC system, EC 3.6.3.17
   ATP [cytosol] + H2O [cytosol] + D-ribose [extracellular space] -> ADP [cytosol] + H+ [cytosol] + phosphate [cytosol] + D-ribose [cytosol]
   Genes: g.242144.CDS.3259 and unknown genes and g.242144.CDS.3179

Subsystem: Transport, extracellular